Aromatic Compounds Degradation, B Ketoadipate pathway in Burkholderia gladioli
Subsystem of Burkholderia.gladioli_7_model (LanCong07/maize), a genome-scale metabolic model of Burkholderia gladioli. It holds 9 reactions and 2 genes.
The model file names no subsystems; reactions are grouped by the subsystem or pathway that their identifiers have in BiGG, VMH, KEGG or MetaCyc, so a group may be only a fragment of its pathway.

1. Dehydroshikimate dehydratase, EC 4.2.1.118
   3-Dehydroshikimate → 3,4-Dihydroxybenzoate + H2O  (cytosol)
   Genes: bin2_fa_34

2. Protocatechuate 3 4 dioxygenase, EC 1.13.11.3
   3,4-Dihydroxybenzoate + O2 → Cis,cis-Butadiene-1,2,4-tricarboxylate + 2 H+  (cytosol)

3. 3 carboxy cis cis muconate cycloisomerase, EC 5.5.1.2
   Cis,cis-Butadiene-1,2,4-tricarboxylate + H+ → 4-Carboxymuconolactone  (cytosol)

4. Feruloyl coenzyme A synthetase  AMP forming, EC 6.2.1.12, 6.2.1.34
   ATP + Coenzyme A + Ferulate → AMP + Feruloyl-CoA + Diphosphate  (cytosol)

5. Enoyl coa hydratasealdolase, EC 4.1.2.41
   Feruloyl-CoA + H2O → Acetyl-CoA + Vanillin  (cytosol)

6. VanillinNAD oxidoreductase, EC 1.2.1.67
   H2O + Nicotinamide adenine dinucleotide + Vanillin → 2 H+ + Nicotinamide adenine dinucleotide - reduced + Vanillate  (cytosol)
   Genes: bin2_fa_24

7. Vanillateoxygen oxidoreductase  demethylating, EC 1.14.13.82
   H+ + Nicotinamide adenine dinucleotide - reduced + O2 + Vanillate → 3,4-Dihydroxybenzoate + Formaldehyde + H2O + Nicotinamide adenine dinucleotide  (cytosol)

8. 3-oxoadipate enol-lactone hydrolase, EC 3.1.1.24
   5-Oxo-4,5-dihydrofuran-2-acetate + H2O → 3-Oxoadipate + H+  (cytosol)

9. 3-oxoadipate CoA-transferase, EC 2.8.3.6
   3-Oxoadipate + Succinyl-CoA → 3-Oxoadipyl-CoA + Succinate  (cytosol)

Genes: bin2_fa_34, bin2_fa_24